# Cardiolipin Biosynthesis CL(10:0/i-14:0/a-17:0/a-17:0) (SMP0181219, PW182911)

Organism: Homo sapiens
Category: Metabolite Pathway / Metabolic

## Description
Cardiolipin (CL) is an important component of the inner mitochondrial membrane where it constitutes about 20% of the total lipid composition. It is essential for the optimal function of numerous enzymes that are involved in mitochondrial energy metabolism (Wikipedia). Cardiolipin biosynthesis occurs mainly in the mitochondria, but there also exists an alternative synthesis route for CDP-diacylglycerol that takes place in the endoplasmic reticulum. This second route may supplement this pathway. All membrane-localized enzymes are coloured dark green in the image. First, dihydroxyacetone phosphate (or glycerone phosphate) from glycolysis is used by the cytosolic enzyme glycerol-3-phosphate dehydrogenase [NAD(+)] to synthesize sn-glycerol 3-phosphate. Second, the mitochondrial outer membrane enzyme glycerol-3-phosphate acyltransferase esterifies an acyl-group to the sn-1 position of sn-glycerol 3-phosphate to form 1-acyl-sn-glycerol 3-phosphate (lysophosphatidic acid or LPA). Third, the enzyme 1-acyl-sn-glycerol-3-phosphate acyltransferase converts LPA into phosphatidic acid (PA or 1,2-diacyl-sn-glycerol 3-phosphate) by esterifying an acyl-group to the sn-2 position of the glycerol backbone. PA is then transferred to the inner mitochondrial membrane to continue cardiolipin synthesis. Fourth, magnesium-dependent phosphatidate cytidylyltransferase catalyzes the conversion of PA into CDP-diacylglycerol. Fifth, CDP-diacylglycerol--glycerol-3-phosphate 3-phosphatidyltransferase synthesizes phosphatidylglycerophosphate (PGP). Sixth, phosphatidylglycerophosphatase and protein-tyrosine phosphatase dephosphorylates PGP to form phosphatidylglycerol (PG). Last, cardiolipin synthase catalyzes the synthesis of cardiolipin by transferring a phosphatidyl group from a second CDP-diacylglycerol to PG. It requires a divalent metal cation cofactor.

## Proteins
Glycerol-3-phosphate dehydrogenase [NAD(+)], cytoplasmic (GPD1, P21695); 1-Acyl-sn-glycerol-3-phosphate acyltransferase epsilon (AGPAT5, Q9NUQ2); Phosphatidate cytidylyltransferase 2 (CDS2, O95674); CDP-diacylglycerol--glycerol-3-phosphate 3-phosphatidyltransferase, mitochondrial (PGS1, Q32NB8); Phosphatidylglycerophosphatase and protein-tyrosine phosphatase 1 (PTPMT1, Q8WUK0); Cardiolipin synthase (CRLS1, Q9UJA2); Glycerol-3-phosphate acyltransferase

## Genes in the diagram
GPAM

## Metabolites
CDP-DG(a-17:0/a-17:0); Coenzyme A; Cytidine monophosphate; Cytidine triphosphate; Decanoyl-CoA; Dihydroxyacetone phosphate; Glycerol 3-phosphate; Hydrogen Ion; Isotetradecanoyl-CoA; LysoPA(10:0/0:0); NAD; NADH; PA(10:0/i-14:0); PG(16:0/16:0); Phosphate; Pyrophosphate; Water

## Reactions among these elements
1. Dihydroxyacetone phosphate + NADH => Glycerol 3-phosphate + NAD; enzyme: Glycerol-3-phosphate dehydrogenase [NAD(+)], cytoplasmic (GPD1)
2. Decanoyl-CoA + Glycerol 3-phosphate => Coenzyme A + LysoPA(10:0/0:0); enzyme: Glycerol-3-phosphate acyltransferase (GPAM), glycerol-3-phosphate acyltransferase
3. LysoPA(10:0/0:0) + Isotetradecanoyl-CoA => Coenzyme A + PA(10:0/i-14:0); enzyme: 1-Acyl-sn-glycerol-3-phosphate acyltransferase epsilon

## References
PMID 16678169, PMID 21173190, PMID 22409430, PMID 16460752, PMID 24549054, PMID 7772607, PMID 14702039, PMID 17974005